Cardiolipin Biosynthesis CL(18:0/18:0/18:0/18:1(9Z)) (SMP0069472, PW070485)

Organism: Mus musculus
Category: Metabolic

Description:
Cardiolipin (CL) is an important component of the inner mitochondrial membrane where it constitutes about 20% of the total lipid composition. It is essential for the optimal function of numerous enzymes that are involved in mitochondrial energy metabolism (Wikipedia). Cardiolipin biosynthesis occurs mainly in the mitochondria, but there also exists an alternative synthesis route for CDP-diacylglycerol that takes place in the endoplasmic reticulum. This second route may supplement this pathway. All membrane-localized enzymes are coloured dark green in the image. First, dihydroxyacetone phosphate (or glycerone phosphate) from glycolysis is used by the cytosolic enzyme glycerol-3-phosphate dehydrogenase [NAD(+)] to synthesize sn-glycerol 3-phosphate. Second, the mitochondrial outer membrane enzyme glycerol-3-phosphate acyltransferase esterifies an acyl-group to the sn-1 position of sn-glycerol 3-phosphate to form 1-acyl-sn-glycerol 3-phosphate (lysophosphatidic acid or LPA). Third, the enzyme 1-acyl-sn-glycerol-3-phosphate acyltransferase converts LPA into phosphatidic acid (PA or 1,2-diacyl-sn-glycerol 3-phosphate) by esterifying an acyl-group to the sn-2 position of the glycerol backbone. PA is then transferred to the inner mitochondrial membrane to continue cardiolipin synthesis. Fourth, magnesium-dependent phosphatidate cytidylyltransferase catalyzes the conversion of PA into CDP-diacylglycerol. Fifth, CDP-diacylglycerol--glycerol-3-phosphate 3-phosphatidyltransferase synthesizes phosphatidylglycerophosphate (PGP). Sixth, phosphatidylglycerophosphatase and protein-tyrosine phosphatase dephosphorylates PGP to form phosphatidylglycerol (PG). Last, cardiolipin synthase catalyzes the synthesis of cardiolipin by transferring a phosphatidyl group from a second CDP-diacylglycerol to PG. It requires a divalent metal cation cofactor.

Proteins:
Glycerol-3-phosphate acyltransferase 1, mitochondrial (Gpam, Q61586); Phosphatidylglycerophosphatase and protein-tyrosine phosphatase 1 (Ptpmt1, Q66GT5); CDP-diacylglycerol--glycerol-3-phosphate 3-phosphatidyltransferase, mitochondrial (Pgs1, Q8BHF7); Phosphatidate cytidylyltransferase 2 (Cds2, Q99L43); 1-acyl-sn-glycerol-3-phosphate acyltransferase epsilon (Agpat5, Q9D1E8); Cardiolipin synthase (CMP-forming) (Crls1, Q80ZM8); Glycerol-3-phosphate dehydrogenase [NAD(+)], cytoplasmic (Gpd1, P13707)

Metabolites:
CDP-DG(18:0/18:0); CDP-DG(18:0/18:1(9Z)); CL(18:0/18:0/18:0/18:1(9Z)); Coenzyme A; Cytidine monophosphate; Cytidine triphosphate; Dihydroxyacetone phosphate; Glycerol 3-phosphate; Hydrogen Ion; LPA(18:0/0:0); NAD; NADH; PA(18:0/18:0); PG(18:0/18:0); PGP(18:0/18:0); Phosphate; Pyrophosphate; Stearoyl-CoA; Water

Reactions and transport:
1. NADH + Dihydroxyacetone phosphate + Hydrogen Ion => NAD + Glycerol 3-phosphate; catalysed by Glycerol-3-phosphate dehydrogenase [NAD(+)], cytoplasmic (Gpd1)
2. Stearoyl-CoA + Glycerol 3-phosphate => Coenzyme A + LPA(18:0/0:0); catalysed by Glycerol-3-phosphate acyltransferase 1, mitochondrial (Gpam)
3. Stearoyl-CoA + LPA(18:0/0:0) => Coenzyme A + PA(18:0/18:0); catalysed by 1-acyl-sn-glycerol-3-phosphate acyltransferase epsilon (Agpat5)
4. Transport: PA(18:0/18:0) [Mitochondrial Outer Membrane] => PA(18:0/18:0) [Mitochondrial Inner Membrane]
5. Cytidine triphosphate + PA(18:0/18:0) => Pyrophosphate + CDP-DG(18:0/18:0); catalysed by Phosphatidate cytidylyltransferase 2 (Cds2); EC 2.7.7.41
6. CDP-DG(18:0/18:0) + Glycerol 3-phosphate => Cytidine monophosphate + PGP(18:0/18:0); catalysed by CDP-diacylglycerol--glycerol-3-phosphate 3-phosphatidyltransferase, mitochondrial (Pgs1); EC 2.7.8.5
7. Water + PGP(18:0/18:0) => PG(18:0/18:0) + Phosphate; catalysed by Phosphatidylglycerophosphatase and protein-tyrosine phosphatase 1 (Ptpmt1)
8. PG(18:0/18:0) + CDP-DG(18:0/18:1(9Z)) => Cytidine monophosphate + CL(18:0/18:0/18:0/18:1(9Z)); catalysed by Cardiolipin synthase (CMP-forming) (Crls1)

Linked pathways:
Glycolysis via Dihydroxyacetone phosphate